One subsystem of filtered-Reactions.tbl (DriesClose/Validation-PaRMMoSaHN), a genome-scale metabolic model of an organism or community that the file does not name: 10 reactions and 4 genes.

reaction | equation | compartment | EC | gene rule | PMID
ATP:beta-D-glucose 6-phosphotransferase | beta-D-Glucose + ATP → H+ + ADP + beta-D-Glucose 6-phosphate | cytosol | 2.7.1.1, 2.7.1.2 | MAHDIM_11645 | -
1,4-alpha-D-Glucan:orthophosphate alpha-D-glucosyltransferase | Phosphate + Starch → Glucose-1-phosphate + Amylose | cytosol | 2.4.1.1 | MAHDIM_04265 | -
glycogen phosphorylase | Phosphate + branching glycogen ⇌ Glucose-1-phosphate + glycogen(n-1)branch | cytosol | 2.4.1.1 | MAHDIM_04265 | -
Amylomaltase (maltotriose) | Maltose + Amylotriose ⇌ D-Glucose + Maltotetraose | cytosol | 2.4.1.25, 2.4.1.3 | MAHDIM_08105 or MAHDIM_09455 | -
ATP:D-glucose 6-phosphotransferase | D-Glucose + ATP → H+ + ADP + D-glucose-6-phosphate | cytosol | 2.7.1.1, 2.7.1.2 | MAHDIM_11645 | -
Amylomaltase (maltotetraose) | Maltose + Maltotetraose ⇌ D-Glucose + Maltopentaose | cytosol | 2.4.1.25, 2.4.1.3 | MAHDIM_08105 or MAHDIM_09455 | -
Amylomaltase (maltopentaose) | Maltose + Maltopentaose ⇌ D-Glucose + Maltohexaose | cytosol | 2.4.1.25, 2.4.1.3 | MAHDIM_08105 or MAHDIM_09455 | -
Amylomaltase (maltohexaose) | Maltose + Maltohexaose ⇌ D-Glucose + Maltoheptaose | cytosol | 2.4.1.25, 2.4.1.3 | MAHDIM_08105 or MAHDIM_09455 | -
ATP:alpha-D-glucose 6-phosphotransferase | ATP + ALPHA-D-GLUCOSE → H+ + ADP + 6-O-phosphonato-alpha-D-glucopyranose | cytosol | 2.7.1.1, 2.7.1.2 | MAHDIM_11645 | -
R06185 | Phosphate + Dextrin → Glucose-1-phosphate + Amylose | cytosol | 2.4.1.1 | MAHDIM_04265 | -

Genes: MAHDIM_11645, MAHDIM_04265, MAHDIM_08105, MAHDIM_09455

Subsystem: glycogen degradation II